Alanine and aspartate metabolism in Streptococcus agalactiae LMG 15094
Subsystem of AGORA2 Streptococcus agalactiae LMG 15094, a genome-scale metabolic model of Streptococcus agalactiae LMG 15094, version 2.01. It holds 8 reactions and 8 genes.

reaction | equation | compartment | EC | gene rule | PMID
ALAR: Alanine Racemase | L-alanine ⇌ D-alanine | cytosol | 5.1.1.1 | 1154823.3.1710.peg | -
ALAALA: D-alanine--D-alanine ligase (EC 6.3.2.4) | 2 D-alanine + ATP → ADP + D-Alanyl-D-alanine + H+ + phosphate | cytosol | 6.3.2.4 | - | -
NACASPAH: N-Acetyl-L-Aspartate Amidohydrolase | N-acetyl-L-aspartate(2-) + H2O → Acetate + L-aspartate | cytosol | 3.5.1.15 | SAG0090_RS111685 | -
ARGSSr: argininosuccinate synthase, reversible | L-aspartate + ATP + L-citrulline ⇌ AMP + N(omega)-(L-Arginino)succinate + H+ + Diphosphate | cytosol | 6.3.4.5 | 1154823.3.808_23.peg | -
ARGSL: Argininosuccinate Lyase | N(omega)-(L-Arginino)succinate ⇌ L-arginine + Fumarate | cytosol | 4.3.2.1 | 1154823.3.1230_25.peg or 1154823.3.807_26.peg | -
ASNS2: asparagine synthetase | L-aspartate + ATP + Ammonium → AMP + L-asparagine + H+ + Diphosphate | cytosol | 6.3.1.1 | 1154823.3.1491.peg | -
r0127: L-Asparagine Amidohydrolase / Cyanoamino Acid Metabolism / Nitrogen Metabolism Ec:3.5.1.1 Ec:3.5.1.38 | L-asparagine + H2O → L-aspartate + Ammonium | cytosol | 3.5.1.38 | 1154823.3.1705_15.peg | -
ASPTA: Aspartate Transaminase | 2-Oxoglutarate + L-aspartate ⇌ L-glutamate + Oxaloacetate | cytosol | 2.6.1.1 | 1154823.3.246.peg | -

Genes: 1154823.3.1710.peg, 1154823.3.1230_25.peg, 1154823.3.807_26.peg, 1154823.3.808_23.peg, 1154823.3.1491.peg, 1154823.3.246.peg, SAG0090_RS111685, 1154823.3.1705_15.peg